Pyrimidine metabolism in Aster yellows witches'-broom phytoplasma (strain AYWB)
Subsystem of Path2Models BMID000000140978, a genome-scale metabolic model of Aster yellows witches'-broom phytoplasma (strain AYWB). It holds 40 reactions and 28 genes.
The model assigns no subsystems; reactions are grouped by the KEGG pathway of their KEGG reaction, so a group may be only a fragment of its pathway. Arrows are two-way because the pipeline did not curate directions.

1. 2'-Deoxyuridine 5'-diphosphate:oxidized-thioredoxin 2'-oxidoreductase (MNXR55892_i), EC 1.17.4.1
   thioredoxin + UDP <-> thioredoxin disulfide + H2O + dUDP  (intracellular)
   Genes: AYWB_025 or AYWB_026

2. dUTP:uridine 5'-phosphotransferase (MNXR59355_i), EC 2.7.1.48
   2 H(+) + dUDP + UMP(2-) <-> uridine + dUTP(3-)  (intracellular)
   Genes: AYWB_578

3. dUTP:cytidine 5'-phosphotransferase (MNXR59360_i), EC 2.7.1.48
   2 H(+) + CMP + dUDP <-> cytidine + dUTP(3-)  (intracellular)
   Genes: AYWB_578

4. ATP:cytidine 5'-phosphotransferase (MNXR1376_i), EC 2.7.1.-, 2.7.1.48, 2.7.1.76
   H(+) + CMP + ADP <-> ATP + cytidine  (intracellular)
   Genes: AYWB_578

5. UTP:cytidine 5'-phosphotransferase (MNXR59163_i), EC 2.7.1.48
   2 H(+) + UDP + CMP <-> UTP (3-) + cytidine  (intracellular)
   Genes: AYWB_578

6. GTP:cytidine 5'-phosphotransferase (MNXR55181_i), EC 2.7.1.-, 2.7.1.48
   H(+) + cytidine + GTP <-> H(+) + GDP(2-) + CMP  (intracellular)
   Genes: AYWB_578

7. GTP:uridine 5'-phosphotransferase (MNXR56043_i), EC 2.7.1.48
   H(+) + uridine + GTP <-> H(+) + GDP(2-) + UMP(2-)  (intracellular)
   Genes: AYWB_578

8. ATP:UMP phosphotransferase (MNXR56029_i), EC 2.7.4.14, 2.7.4.22, 2.7.4.25, 2.7.4.4
   UDP + ADP <-> ATP + UMP(2-)  (intracellular)
   Genes: AYWB_552 or AYWB_482

9. ATP:uridine 5'-phosphotransferase (MNXR5306_i), EC 2.7.1.48
   H(+) + ADP + UMP(2-) <-> uridine + ATP  (intracellular)
   Genes: AYWB_578

10. UTP:uridine 5'-phosphotransferase (MNXR59210_i), EC 2.7.1.48
   2 H(+) + UDP + UMP(2-) <-> UTP (3-) + uridine  (intracellular)
   Genes: AYWB_578

11. ITP:uridine 5'-phosphotransferase (MNXR56044_i), EC 2.7.1.48
   2 H(+) + UMP(2-) + IDP <-> uridine + ITP(3-)  (intracellular)
   Genes: AYWB_578

12. ITP:cytidine 5'-phosphotransferase (MNXR59209_i), EC 2.7.1.48
   2 H(+) + CMP + IDP <-> cytidine + ITP(3-)  (intracellular)
   Genes: AYWB_578

13. dATP:cytidine 5'-phosphotransferase (MNXR59265_i), EC 2.7.1.48
   H(+) + CMP + dADP <-> dATP + cytidine  (intracellular)
   Genes: AYWB_578

14. dGTP:cytidine 5'-phosphotransferase (MNXR59318_i), EC 2.7.1.48
   2 H(+) + CMP + dGDP <-> cytidine + dGTP(3-)  (intracellular)
   Genes: AYWB_578

15. dTTP:cytidine 5'-phosphotransferase (MNXR59319_i), EC 2.7.1.48
   2 H(+) + dTDP + CMP <-> cytidine + dTTP(3-)  (intracellular)
   Genes: AYWB_578

16. dCTP:cytidine 5'-phosphotransferase (MNXR59359_i), EC 2.7.1.48
   2 H(+) + CMP + dCDP <-> cytidine + dCTP(3-)  (intracellular)
   Genes: AYWB_578

17. dCTP:uridine 5'-phosphotransferase (MNXR59354_i), EC 2.7.1.48
   2 H(+) + dCDP + UMP(2-) <-> uridine + dCTP(3-)  (intracellular)
   Genes: AYWB_578

18. Deoxycytidine triphosphate:DNA deoxynucleotidyltransferase (DNA-directed) (MNXR14584_i), EC 2.7.7.7
   diphosphate(3-) + DNA <-> dCTP(3-) + DNA  (intracellular)
   Genes: AYWB_002 or AYWB_010 or AYWB_066 or AYWB_117 or AYWB_129 or AYWB_313 or AYWB_491

19. deoxythymidine triphosphate:DNA deoxynucleotidyltransferase (DNA-directed) (MNXR14585_i), EC 2.7.7.7
   diphosphate(3-) + DNA <-> dTTP(3-) + DNA  (intracellular)
   Genes: AYWB_002 or AYWB_010 or AYWB_066 or AYWB_117 or AYWB_129 or AYWB_313 or AYWB_491

20. dTTP:uridine 5'-phosphotransferase (MNXR59320_i), EC 2.7.1.48
   2 H(+) + dTDP + UMP(2-) <-> uridine + dTTP(3-)  (intracellular)
   Genes: AYWB_578

21. dATP:uridine 5'-phosphotransferase (MNXR59266_i), EC 2.7.1.48
   H(+) + dADP + UMP(2-) <-> dATP + uridine  (intracellular)
   Genes: AYWB_578

22. dGTP:uridine 5'-phosphotransferase (MNXR59295_i), EC 2.7.1.48
   2 H(+) + dGDP + UMP(2-) <-> uridine + dGTP(3-)  (intracellular)
   Genes: AYWB_578

23. UTP:RNA uridylyltransferase (MNXR59158_i), EC 2.7.7.48, 2.7.7.52, 2.7.7.6
   diphosphate(3-) + A 3'-phosphopolynucleotide <-> UTP (3-) + A 3'-phosphopolynucleotide  (intracellular)
   Genes: AYWB_119 or AYWB_460 or AYWB_461 or AYWB_495 or AYWB_654

24. polyribonucleotide:phosphate uridylyltransferase (MNXR59153_i), EC 2.7.7.8
   UDP + A 3'-phosphopolynucleotide <-> A 3'-phosphopolynucleotide + phosphate  (intracellular)
   Genes: AYWB_470

25. CTP:RNA cytidylyltransferase (DNA-directed) (MNXR59157_i), EC 2.7.7.48, 2.7.7.6
   A 3'-phosphopolynucleotide + CTP(3-) <-> diphosphate(3-) + A 3'-phosphopolynucleotide  (intracellular)
   Genes: AYWB_119 or AYWB_460 or AYWB_461 or AYWB_495 or AYWB_654

26. polyribonucleotide:phosphate cytidylyltransferase (MNXR59155_i), EC 2.7.7.8
   CDP + A 3'-phosphopolynucleotide <-> A 3'-phosphopolynucleotide + phosphate  (intracellular)
   Genes: AYWB_470

27. dUTP nucleotidohydrolase (MNXR1816_i), EC 3.6.1.19, 3.6.1.23
   H2O + dUTP(3-) <-> H(+) + diphosphate(3-) + dUMP  (intracellular)
   Genes: AYWB_555

28. ATP:dUMP phosphotransferase (MNXR56041_i), EC 2.7.4.14, 2.7.4.22, 2.7.4.25, 2.7.4.4, 2.7.4.9, 2.7.4.-
   dUDP + ADP <-> dUMP + ATP  (intracellular)
   Genes: AYWB_074 or AYWB_181 or AYWB_222 or AYWB_282 or AYWB_492

29. ATP:deoxyuridine 5'-phosphotransferase (MNXR1812_i), EC 2.7.1.21, 2.7.1.76
   H(+) + dUMP + ADP <-> ATP + 2'-deoxyuridine  (intracellular)
   Genes: AYWB_605

30. 5,10-Methylenetetrahydrofolate:dUMP C-methyltransferase (MNXR5095_i), EC 2.1.1.45
   (6R)-5,10-methylenetetrahydrofolate + dUMP <-> dTMP + dihydrofolate(2-)  (intracellular)
   Genes: AYWB_430

31. ATP:dTMP phosphotransferase (MNXR55303_i), EC 2.7.4.12, 2.7.4.9
   dTDP + ADP <-> dTMP + ATP  (intracellular)
   Genes: AYWB_074 or AYWB_181 or AYWB_222 or AYWB_282 or AYWB_492

32. ATP:thymidine 5'-phosphotransferase (MNXR5091_i), EC 2.7.1.21
   H(+) + dTMP + ADP <-> ATP + thymidine  (intracellular)
   Genes: AYWB_605

33. UTP:ammonia ligase (ADP-forming) (MNXR1317_i), EC 6.3.4.2
   2 H(+) + CTP(3-) + ADP + phosphate <-> UTP (3-) + NH4(+) + ATP  (intracellular)
   Genes: AYWB_122

34. Cytosine aminohydrolase (MNXR1306_i), EC 3.5.4.1
   H(+) + H2O + cytosine <-> NH4(+) + uracil  (intracellular)
   Genes: AYWB_606

35. 5-Methylcytosine aminohydrolase (MNXR9867_i), EC 3.5.4.1
   H(+) + H2O + 5-methylcytosine <-> NH4(+) + thymine  (intracellular)
   Genes: AYWB_606

36. UTP:L-glutamine amido-ligase (ADP-forming) (MNXR32700_i), EC 6.3.4.2
   2 H(+) + CTP(3-) + ADP + L-glutamate + phosphate <-> UTP (3-) + H2O + ATP + L-glutamine zwitterion  (intracellular)
   Genes: AYWB_122

37. 2'-Deoxycytidine diphosphate:oxidized-thioredoxin 2'-oxidoreductase (MNXR55890_i), EC 1.17.4.1
   thioredoxin + CDP <-> thioredoxin disulfide + H2O + dCDP  (intracellular)
   Genes: AYWB_025 or AYWB_026

38. ATP:dCMP phosphotransferase (MNXR55188_i), EC 2.7.4.14, 2.7.4.25, 2.7.4.-
   dCDP + ADP <-> dCMP(2-) + ATP  (intracellular)
   Genes: AYWB_482

39. dCDP nucleotidohydrolase (MNXR55753_i), EC 3.6.1.12, 3.6.1.15, 3.6.1.19, 3.6.1.6, 3.6.1.9
   H2O + dCDP <-> H(+) + dCMP(2-) + phosphate  (intracellular)
   Genes: AYWB_482

40. ATP:CMP phosphotransferase (MNXR55182_i), EC 2.7.4.14, 2.7.4.25, 2.7.4.3
   CDP + ADP <-> ATP + CMP  (intracellular)
   Genes: AYWB_482